Folate metabolism in Escherichia coli 99 0672
Subsystem of AGORA2 Escherichia coli 99 0672, a genome-scale metabolic model of Escherichia coli 99 0672, version 2.01. It holds 29 reactions and 32 genes.

- chorismate + L-glutamine => 4-amino-4-deoxychorismate + L-glutamate in the cytosol. 4-amino-4-deoxychorismate synthase (EC 2.6.1.85), encoded by 1005421.3.2310_22.peg or 1005421.3.4116_21.peg. MetaNetX MNXR30623.
- 4-amino-4-deoxychorismate => 4-Aminobenzoate + proton + Pyruvate in the cytosol. 4-aminobenzoate synthase (EC 4.1.3.38), encoded by 1005421.3.1451.peg. MetaNetX MNXR467.
- 2-Amino-4-hydroxy-6-hydroxymethyl-7,8-dihydropteridine + 4-Aminobenzoate => Dihydropteroate + Water in the cytosol. dihydropteroate synthase (EC 2.5.1.15), encoded by (BD83_RS06815 or WP_000764731.1) or WP_000445231.1. MetaNetX MNXR1587.
- ATP + Dihydropteroate + L-glutamate => ADP + 7,8-Dihydrofolate + proton + hydrogenphosphate in the cytosol. dihydrofolate synthase (EC 6.3.2.12), encoded by 1005421.3.3053_11_19.peg. MetaNetX MNXR32670.
- 7,8-Dihydrofolate + Nicotinamide adenine dinucleotide phosphate <=> Folate + Nicotinamide adenine dinucleotide phosphate - reduced in the cytosol. dihydrofolate reductase (EC 1.5.1.3), encoded by BD83_RS15160 or (BD83_RS25045 or WP_000624372.1). MetaNetX MNXR2269.
- 7,8-Dihydrofolate + proton + Nicotinamide adenine dinucleotide phosphate - reduced <=> Nicotinamide adenine dinucleotide phosphate + 5,6,7,8-Tetrahydrofolate in the cytosol. Dihydrofolate Reductase (EC 1.5.1.3), encoded by 1005421.3.35_12.peg. Rhea 15012; KEGG R00939; MetaNetX MNXR97401.
- 5-formyltetrahydrofolate(2-) + L-glutamate <=> proton + N-Formyl-L-glutamate + 5,6,7,8-Tetrahydrofolate in the cytosol. 5-Formyltetrahydrofolate:L-glutamate N-formiminotransferase, encoded by WP_000004459.1 or BD83_RS06355.
- ATP + L-glutamate + 5,6,7,8-Tetrahydrofolate => ADP + proton + hydrogenphosphate + Tetrahydrofolyl-[Glu](2) in the cytosol. TetrahydrofolateL-glutamate gamma-ligase (ADP-forming) (EC 6.3.2.17), encoded by 1005421.3.3053_11_19.peg. MetaNetX MNXR82872.
- 5-Formiminotetrahydrofolate + L-glutamate <=> N-Formimidoyl-L-glutamate + proton + 5,6,7,8-Tetrahydrofolate in the cytosol. Glutamate formiminotransferase (EC 2.1.2.5) @ Glutamate formyltransferase, encoded by WP_000004459.1 or BD83_RS06355. MetaNetX MNXR32839.
- Glycine + Nicotinamide adenine dinucleotide + 5,6,7,8-Tetrahydrofolate => Carbon dioxide + 5,10-Methylenetetrahydrofolate + Nicotinamide adenine dinucleotide - reduced + Ammonium in the cytosol. Glycine Cleavage System (EC 2.1.2.10), encoded by WP_001028610.1 or BD83_RS10020. MetaNetX MNXR83036.
- 5-Methyltetrahydrofolate + Nicotinamide adenine dinucleotide phosphate <=> 2 proton + 5,10-Methylenetetrahydrofolate + Nicotinamide adenine dinucleotide phosphate - reduced in the cytosol. methylenetetrahydrofolate reductase NADPH2 (EC 1.5.1.20), encoded by WP_001008791.1 or BD83_RS02680. MetaNetX MNXR3645.
- 5,10-Methylenetetrahydrofolate + Nicotinamide adenine dinucleotide phosphate <=> 5,10-Methenyltetrahydrofolate + Nicotinamide adenine dinucleotide phosphate - reduced in the cytosol. Methylenetetrahydrofolate Dehydrogenase (NADP) (EC 1.5.1.5), encoded by BD83_RS22380 and BD83_RS22380. Rhea 22815; KEGG R01220; MetaNetX MNXR101749.
- 5-formyltetrahydrofolate(2-) + proton <=> Water + 5,10-Methenyltetrahydrofolate in the cytosol. aminomethyltransferase, encoded by BD83_RS10020 or WP_001028610.1. MetaNetX MNXR2272.
- Water + 5,10-Methenyltetrahydrofolate <=> 10-Formyltetrahydrofolate + proton in the cytosol. Methenyltetrahydrofolate Cyclohydrolase (EC 3.5.4.9), encoded by BD83_RS22380 and BD83_RS22380. Rhea 23703; KEGG R01655; MetaNetX MNXR101748.
- 10-Formyltetrahydrofolate + ATP + 4 L-glutamate => 10-formyltetrahydrofolate-[Glu](5) + ADP + 3 Water + proton + hydrogenphosphate in the cytosol. Folylpolyglutamate Synthetase (10Fthf) (EC 6.3.2.17), encoded by BD83_RS10855 and BD83_RS10855. MetaNetX MNXR81305.
- 10-Formyltetrahydrofolate + Water => Formate + proton + 5,6,7,8-Tetrahydrofolate in the cytosol. formyltetrahydrofolate deformylase (EC 3.5.1.10), encoded by WP_000555853.1 or BD83_RS17340. MetaNetX MNXR2317.
- N2-Formyl-N1-(5-phospho-D-ribosyl)glycinamide + 2 proton + 5,6,7,8-Tetrahydrofolate <=> N1-(5-Phospho-D-ribosyl)glycinamide + Water + 5,10-Methenyltetrahydrofolate in the cytosol. rxn03005, encoded by BD83_RS10020 or WP_001028610.1.
- 2-Amino-4-hydroxy-6-hydroxymethyl-7,8-dihydropteridine diphosphate + 4-Aminobenzoate => Dihydropteroate + Diphosphate in the cytosol. dihydropteroate synthase (EC 2.5.1.15), encoded by 1005421.3.3957.peg. MetaNetX MNXR69004.
- 7,8-dihydroneopterin 3-triphosphate(4-) + 3 Water => Dihydroneopterin + 2 proton + 3 hydrogenphosphate in the cytosol. alkaline phosphatase (Dihydroneopterin) (EC 3.1.3.1), encoded by BD83_RS23135 or WP_001301493.1. MetaNetX MNXR603.
- Dihydroneopterin => 2-Amino-4-hydroxy-6-hydroxymethyl-7,8-dihydropteridine + glycolaldehyde in the cytosol. dihydroneopterin aldolase (EC 4.1.2.25), encoded by 1005421.3.3834_7.peg. MetaNetX MNXR1567.
- 2-Amino-4-hydroxy-6-hydroxymethyl-7,8-dihydropteridine + ATP => 2-Amino-4-hydroxy-6-hydroxymethyl-7,8-dihydropteridine diphosphate + AMP + proton in the cytosol. 2-amino-4-hydroxy-6-hydroxymethyldihydropteridine diphosphokinase (EC 2.7.6.3), encoded by 1005421.3.131.peg. MetaNetX MNXR55638.
- meso-2,6-Diaminoheptanedioate + Water + Nicotinamide adenine dinucleotide phosphate <=> proton + L-2-Amino-6-oxopimelate + Nicotinamide adenine dinucleotide phosphate - reduced + Ammonium in the cytosol. Meso-diaminopimelate D-dehydrogenase (EC 1.4.1.16), encoded by 1005421.3.3577.peg. MetaNetX MNXR93769.
- 7,8-dihydroneopterin 3-triphosphate(4-) + Water => Dihydroneopterin monophosphate + proton + Diphosphate in the cytosol. Dihydroneopterin triphosphate pyrophosphatase (EC 3.6.1.-), no gene assigned. MetaNetX MNXR1717.
- Dihydroneopterin monophosphate + Water => Dihydroneopterin + hydrogenphosphate in the cytosol. Dihydroneopterin monophosphate dephosphorylase (EC 3.6.1.-), no gene assigned. MetaNetX MNXR1716.
- 5-formyltetrahydrofolate(2-) + ATP => ADP + 5,10-Methenyltetrahydrofolate + hydrogenphosphate in the cytosol. 5-Formethyltetrahydrofolate Cyclo-Ligase (EC 6.3.3.2), encoded by WP_000192748.1 or BD83_RS08105. Rhea 10491; KEGG R02301; MetaNetX MNXR99668.
- GTP + Water => Formamidopyrimidine nucleoside triphosphate in the cytosol. GTP 7, 8-8, 9-Dihydrolase (EC 3.5.4.16), encoded by BD83_RS11600 or (BD83_RS04205 or WP_001065705.1). MetaNetX MNXR2834.
- Formamidopyrimidine nucleoside triphosphate + Water => 2,5-Diaminopyrimidine nucleoside triphosphate + Formate + proton in the cytosol. Formamidopyrimidine Nucleoside Triphosphate 7, 8-8, 9-Dihydrolase (EC 3.5.4.16), encoded by BD83_RS11600 or (BD83_RS04205 or WP_001065705.1). MetaNetX MNXR85297.
- 2,5-Diaminopyrimidine nucleoside triphosphate => 2,5-Diamino-6-(5-triphosphoryl-3,4-trihydroxy-2-oxopentyl)- amino-4-oxopyrimidine in the cytosol. GTP 7, 8-8, 9-Dihydrolase (EC 3.5.4.16), encoded by BD83_RS11600 or (WP_001065705.1 or BD83_RS04205). MetaNetX MNXR74388.
- 7,8-dihydroneopterin 3-triphosphate(4-) + Water => 2,5-Diamino-6-(5-triphosphoryl-3,4-trihydroxy-2-oxopentyl)- amino-4-oxopyrimidine in the cytosol. 2-Amino-4-Hydroxy-6- (Erythro-1, 2, 3-Trihydroxypropyl) Dihydropteridine Triphosphate 7, 8-8, 9-Dihydrolase (EC 3.5.4.16), encoded by BD83_RS11600 or (BD83_RS04205 or WP_001065705.1). MetaNetX MNXR74304.